SPHINGOLIPID METABOLISM in an organism or community that the file does not name
Subsystem of reduced_model_S10 (LewisLabUCSD/iCHO3K), a genome-scale metabolic model of an organism or community that the file does not name. It holds 72 reactions and 113 genes.

1. Lactosylceramide 4-alpha-galactosyltransferase
   galactosyl glucosyl ceramide + udpgalactose -> H+ + udp c9h11n2o12p2 + trihexosyl ceramide  (cytosol)
   Genes: A4galt

2. Alkaline Ceramidase 1 (Acer1) Or Alkaline Ceramidase 3 (Acer3)
   h2o + n-acylsphingosine -> r total + sphingosine cytosol  (endoplasmic reticulum)
   Genes: Acer1 or Acer3

3. Alkaline Ceramidase 2 (Acer2) Or Alkaline Ceramidase 3 (Acer3)
   h2o + dihydroceramide -> r total + sphinganine  (Golgi apparatus)
   Genes: Acer2 or Acer3

4. Alkaline Ceramidase 3 (Acer3) Or Alkaline Ceramidase 2 (Acer2)
   h2o + phytoceramide -> r total + phytosphingosine  (Golgi apparatus)
   Genes: Acer3 or Acer2

5. Alkaline Ceramidase 3 (Acer3)
   h2o + phytoceramide -> r total + phytosphingosine  (endoplasmic reticulum)
   Genes: Acer3

6. Arylsulfatase A
   h2o + sulfatide galactocerebroside -> H+ + sulfate + d-galactosyl-n-acylsphingosine  (lysosome)
   Genes: Arsa

7. Galactocerebrosidase
   h2o + d-galactosyl-n-acylsphingosine -> d-galactose + n-acylsphingosine  (lysosome)
   Genes: Galc

8. N-acylsphingosine amidohydrolase
   h2o + n-acylsphingosine -> rtotal c + sphingosine cytosol  (lysosome)
   Genes: Asah1

9. Beta-1,3-galactosyltransferase 3
   udp-n-acetyl-d-galactosamine + trihexosyl ceramide -> H+ + udp c9h11n2o12p2 + globoside  (Golgi apparatus)
   Genes: B3galnt1

10. Beta-1,3-galactosyltransferase 5
   udpgalactose + globoside -> H+ + udp c9h11n2o12p2 + galactosylgloboside  (Golgi apparatus)
   Genes: B3galt5

11. UDP-GlcNAc:betaGal beta-1,3-N-acetylglucosaminyltransferase 3, Golgi apparatus
   udp-n-acetyl-d-glucosamine + galactosylgloboside -> H+ + udp c9h11n2o12p2 + glcnac-gal globoside  (Golgi apparatus)
   Genes: Gcnt3 or LOC100760161 or LOC100764057

12. UDP-GlcNAc:betaGal beta-1,3-N-acetylglucosaminyltransferase 3, Golgi apparatus
   udpgalactose + glcnac-gal globoside -> H+ + udp c9h11n2o12p2 + gal-glcnac-gal globoside  (Golgi apparatus)
   Genes: B4galt1 or B4galt2 or B4galt3 or B4galt4

13. globoside alpha-1,3-N-acetylgalactosaminyltransferase 1
   udp-n-acetyl-d-galactosamine + globoside -> H+ + udp c9h11n2o12p2 + alpha galnac globoside  (Golgi apparatus)
   Genes: Gbgt1

14. UDP-GlcNac:Betagal Beta-1, 3-N-Acetylglucosaminyltransferase 3, Golgi Apparatus
   udpgalactose + d-glucosyl-n-acylsphingosine -> H+ + udp c9h11n2o12p2 + galactosyl glucosyl ceramide  (Golgi apparatus)
   Genes: B3gnt3

15. Beta-1,4 N-acetylgalactosaminyltransferase
   udp-n-acetyl-d-galactosamine + galactosyl glucosyl ceramide -> H+ + udp c9h11n2o12p2 + gibberellin a2  (Golgi apparatus)
   Genes: B4galnt1

16. Beta-1,3-galactosyltransferase 4
   udpgalactose + gibberellin a2 -> H+ + udp c9h11n2o12p2 + gibberellin a1(1-)  (Golgi apparatus)
   Genes: B3galt4

17. CMP-N-acetylneuraminate-beta-galactosamide-alpha-2,3-sialyltransferase, Golgi apparatus
   cmp-n-acetylneuraminate + gibberellin a1(1-) -> H+ + cmp c9h12n3o8p + gm1b  (Golgi apparatus)
   Genes: St3gal2

18. Alpha-N-acetylgalactosaminide alpha-2,6-sialyltransferase 3
   cmp-n-acetylneuraminate + gm1b -> H+ + cmp c9h12n3o8p + n-acetylneuraminosyl-d-galactosyl-n-acetyl-d-galactosaminyl-(n-acetylneuraminosyl)-d-galactosyl-d-glucosylceramide dianion  (Golgi apparatus)
   Genes: St6galnac3 or St6galnac6 or St6galnac5 or St6galnac4

19. Beta-galactoside alpha-2,3-sialyltransferase
   cmp-n-acetylneuraminate + n-acetylneuraminosyl-d-galactosyl-n-acetyl-d-galactosaminyl-(n-acetylneuraminosyl)-d-galactosyl-d-glucosylceramide dianion -> H+ + cmp c9h12n3o8p + gt1a  (Golgi apparatus)
   Genes: St8sia5

20. Lactosylceramide alpha-2,3-sialyltransferase, Golgi apparatus
   galactosyl glucosyl ceramide + cmp-n-acetylneuraminate -> H+ + cmp c9h12n3o8p + alpha-n-acetylneuraminosyl-(2->3)-beta-d-galactosyl-(1->4)-beta-d-glucosylceramide(1-); gm3  (Golgi apparatus)
   Genes: St3gal5

21. Beta-1,4 N-acetylgalactosaminyltransferase
   udp-n-acetyl-d-galactosamine + alpha-n-acetylneuraminosyl-(2->3)-beta-d-galactosyl-(1->4)-beta-d-glucosylceramide(1-); gm3 -> H+ + udp c9h11n2o12p2 + n-acetyl-beta-d-galactosaminyl-(1->4)-[alpha-n-acetylneuraminosyl-(2->3)]-beta-d-galactosyl-beta-d-glucosyl-(1<->1)-ceramide anion  (Golgi apparatus)
   Genes: B4galnt1

22. Beta-1,3-galactosyltransferase 4
   udpgalactose + n-acetyl-beta-d-galactosaminyl-(1->4)-[alpha-n-acetylneuraminosyl-(2->3)]-beta-d-galactosyl-beta-d-glucosyl-(1<->1)-ceramide anion -> H+ + udp c9h11n2o12p2 + ganglioside gm1  (Golgi apparatus)
   Genes: B3galt4

23. CMP-N-acetylneuraminate-beta-galactosamide-alpha-2,3-sialyltransferase, Golgi apparatus
   cmp-n-acetylneuraminate + ganglioside gm1 -> H+ + cmp c9h12n3o8p + n-acetylneuraminosyl-d-galactosyl-n-acetyl-d-galactosaminyl-(n-acetylneuraminosyl)-d-galactosyl-d-glucosylceramide dianion  (Golgi apparatus)
   Genes: St3gal2

24. Beta-Galactosidase, Lysosomal
   h2o + gd1b -> d-galactose + gd2  (lysosome)
   Genes: Glb1

25. Hexosaminidase A, Lysosomal
   h2o + gd2 -> n-acetyl-d-galactosamine + gd3  (lysosome)
   Genes: (Hexa and LOC100756663) or LOC100756951 or LOC100766960

26. Galactosylceramide sulfotransferase, EC 2.8.2.11
   digalactosylceramide + 3'-phosphoadenosine 5'-phosphosulfate; (2r,3s,4r,5r)-5-(6-amino-9h-purin-9-yl)-4-hydroxy-2-({[(sulfonatooxy)phosphinato]oxy}methyl)oxolan-3-yl phosphate -> H+ + adenosine 3',5'-bismonophosphate + digalactosylceramidesulfate  (Golgi apparatus)
   Genes: Gal3st1 or Gal3st2

27. Ganglioside O-acetylation
   acetyl-coa + gd3 -> CoA + 9-o-acetylated gd3  (cytosol)
   Genes: Slc33a1

28. Ganglioside O-acetylation
   acetyl-coa + gd3 -> CoA + 9-o-acetylated gd3  (Golgi apparatus)
   Genes: Slc33a1

29. Ganglioside O-acetylation
   acetyl-coa + gt3 -> CoA + 9-o-acetylated gt3  (cytosol)
   Genes: Slc33a1

30. Ganglioside O-acetylation
   acetyl-coa + gt3 -> CoA + 9-o-acetylated gt3  (Golgi apparatus)
   Genes: Slc33a1

31. Glucosylceramidase
   h2o + d-glucosyl-n-acylsphingosine -> d-glucose + n-acylsphingosine  (cytosol)
   Genes: Gba1 or Gba2

32. Ceramide kinase
   atp c10h12n5o13p3 + n-acylsphingosine -> H+ + adp c10h12n5o10p2 + ceramide 1-phosphate(2-)  (cytosol)
   Genes: Cerk

33. Sphingosine N-Acyltransferase
   H+ + CoA + n-acylsphingosine -> sphingosine cytosol + rtotal2coa c  (cytosol)
   Genes: Cers4 or Cers5 or Cers2 or Cers3 or Cers6 or Cers1

34. Sphingosine N-Acyltransferase
   sphinganine c18h40no2 + rtotal2coa c -> H+ + CoA + dihydroceramide  (cytosol)
   Genes: Cers4 or Cers5 or Cers2 or Cers3 or Cers6 or Cers1

35. Sphingolipid C-4 Hydroxylase (Des2)
   H+ + o2 + NADPH + dihydroceramide -> h2o + NADP+ + phytoceramide  (cytosol)
   Genes: Degs2

36. HMR_0715
   H+ + o2 + NADPH + dihydroceramide -> h2o + NADP+ + phytoceramide-pool  (cytosol)
   Genes: Degs2

37. Phytoceramide Amidohydrolase
   H+ + h2o + phytoceramide-pool -> r total 2 position + phytosphingosine  (cytosol)
   Genes: Acer3 or Asah1 or Acer1 or Acer2 or Asah2

38. Ceramidase
   H+ + h2o + dihydroceramide <-> sphinganine c18h40no2 + r total 2 position  (cytosol)
   Genes: Acer3 or Asah1 or Acer1 or Acer2 or Asah2

39. sphingolipid long chain base kinase (sphinganine), EC 2.7.1.91
   atp c10h12n5o13p3 + sphinganine c18h40no2 -> H+ + adp c10h12n5o10p2 + sphinganine 1 phosphate c18h39no5p  (cytosol)
   Genes: Sphk2 or Sphk1

40. 3-sn-phosphatidate phosphohydrolase Sphingolipid metabolism EC:3.1.3.4
   h2o + sphinganine 1 phosphate c18h39no5p -> phosphate + sphinganine c18h40no2  (cytosol)
   Genes: Sgpp1 or Sgpp2

41. Sphingosine Kinase 1
   atp c10h12n5o13p3 + phytosphingosine -> H+ + adp c10h12n5o10p2 + phytosphingosine-1-phosphate  (cytosol)
   Genes: Sphk1

42. sphingosine kinase 2, EC 2.7.1.91
   atp c10h12n5o13p3 + sphingosine cytosol -> H+ + adp c10h12n5o10p2 + sphingosine 1-phosphate  (cytosol)
   Genes: Sphk2 or Sphk1

43. sphinganine-1-phosphate palmitaldehyde-lyase
   sphingosine 1-phosphate -> ethanolamine phosphate c2h7no4p + hexadecenal  (cytosol)
   Genes: Sgpl1

44. hexadecanal:NADP+ delta2-oxidoreductase
   H+ + NADPH + hexadecenal -> NADP+ + hexadecanal c16h32o  (cytosol)

45. Sphingomyelin synthase (cho)
   phosphatidylcholine + n-acylsphingosine -> Diacylglycerol + sphingomyelin betaine  (cytosol)
   Genes: Sgms1 or Sgms2

46. Sphingomyelin Phosphodiesterase
   h2o + sphingomyelin betaine -> H+ + n-acylsphingosine + choline phosphate c5h13no4p  (cytosol)
   Genes: Smpd3 or Smpd2 or Smpd4 or Smpd1 or Enpp7

47. sphingomyelin deacylase
   h2o + sphingomyelin betaine -> rtotal c + sphingosylphosphorylcholine  (cytosol)

48. sphingomyelinase
   h2o + sphingosylphosphorylcholine -> H+ + choline phosphate c5h13no4p + sphingosine cytosol  (cytosol)
   Genes: Smpd2

49. galactosidase, alpha
   h2o + digalactosylceramide -> d-galactose + d-galactosyl-n-acylsphingosine  (lysosome)
   Genes: Gla

50. N-acetylgalactosaminidase, alpha-
   H+ + udp c9h11n2o12p2 + alpha galnac globoside -> udp-n-acetyl-d-galactosamine + globoside  (lysosome)
   Genes: Naga

51. Sialidase, Lysosomal (Neu1)
   h2o + alpha-n-acetylneuraminosyl-(2->3)-beta-d-galactosyl-(1->4)-beta-d-glucosylceramide(1-); gm3 -> n-acetylneuraminate + galactosyl glucosyl ceramide  (lysosome)
   Genes: Glb1 and Neu1 and Ctsa and Galns

52. Beta-galactosidase
   h2o + galactosyl glucosyl ceramide -> d-galactose + d-glucosyl-n-acylsphingosine  (lysosome)
   Genes: (Galns and Glb1 and Ctsa) or (Glb1 and Ctsa)

53. Glucosylceramidase
   h2o + d-glucosyl-n-acylsphingosine -> d-glucose + n-acylsphingosine  (lysosome)
   Genes: Gba1

54. Sialidase, Cytosol (Neu2)
   h2o + gt1b -> n-acetylneuraminate + gd1b  (cytosol)
   Genes: Neu2

55. Sialidase, Cytosol (Neu2)
   h2o + gd1b -> n-acetylneuraminate + ganglioside gm1  (cytosol)
   Genes: Neu2

56. Sialidase, Cytosol (Neu2)
   h2o + ganglioside gm1 -> n-acetylneuraminate + gibberellin a1(1-)  (cytosol)
   Genes: Neu2

57. Sialidase, Plasma Membrane (Neu3)
   h2o + n-acetylneuraminosyl-d-galactosyl-n-acetyl-d-galactosaminyl-(n-acetylneuraminosyl)-d-galactosyl-d-glucosylceramide dianion -> ganglioside gm1 + n-acetylneuraminate  (extracellular space)
   Genes: Neu3

58. Sialidase, Plasma Membrane (Neu3)
   h2o + gd2 -> n-acetyl-beta-d-galactosaminyl-(1->4)-[alpha-n-acetylneuraminosyl-(2->3)]-beta-d-galactosyl-beta-d-glucosyl-(1<->1)-ceramide anion + n-acetylneuraminate  (extracellular space)
   Genes: Neu3

59. Hexosaminidase A, Plasma Membrane
   h2o + n-acetyl-beta-d-galactosaminyl-(1->4)-[alpha-n-acetylneuraminosyl-(2->3)]-beta-d-galactosyl-beta-d-glucosyl-(1<->1)-ceramide anion -> n-acetyl-d-galactosamine + alpha-n-acetylneuraminosyl-(2->3)-beta-d-galactosyl-(1->4)-beta-d-glucosylceramide(1-); gm3  (extracellular space)
   Genes: (Hexa and LOC100756663) or LOC100756951 or (LOC100766960 and Gm2a)

60. Sialidase, Plasma Membrane (Neu3)
   h2o + alpha-n-acetylneuraminosyl-(2->3)-beta-d-galactosyl-(1->4)-beta-d-glucosylceramide(1-); gm3 -> galactosyl glucosyl ceramide + n-acetylneuraminate  (extracellular space)
   Genes: Neu3

61. Beta-Galactosidase, Plasma Membrane
   h2o + galactosyl glucosyl ceramide -> d-galactose + d-glucosyl-n-acylsphingosine  (extracellular space)
   Genes: Glb1

62. Sialidase, Nucleus (Neu3 Or Neu1)
   h2o + n-acetylneuraminosyl-d-galactosyl-n-acetyl-d-galactosaminyl-(n-acetylneuraminosyl)-d-galactosyl-d-glucosylceramide dianion -> n-acetylneuraminate + ganglioside gm1  (nucleus)
   Genes: Neu3 or Neu1

63. Sialidase, Plasma Membrane (Neu3)
   h2o + gm1b -> n-acetylneuraminate + gibberellin a1(1-)  (extracellular space)
   Genes: Neu3

64. sphingoid base-phosphate phosphatase (sphinganine 1-phosphatase), endoplasmic reticulum, EC 3.1.3, 3.1.3.-, 3.1.3.4
   h2o + sphinganine 1 phosphate c18h39no5p -> phosphate + sphinganine c18h40no2  (endoplasmic reticulum)
   Genes: Sgpp1 or Sgpp2

65. sphingoid base-phosphate phosphatase (sphinganine 1-phosphatase), endoplasmic reticulum, EC 3.1.3.4
   h2o + sphingosine 1-phosphate -> phosphate + sphingosine cytosol  (endoplasmic reticulum)
   Genes: Sgpp1 or Sgpp2

66. serine C-palmitoyltransferase, EC 2.3.1.50
   H+ + l-serine + palmitoyl-coa (n-c16:0coa) -> co2 + CoA + 3 dehydrosphinganine c18h38no2  (cytosol)
   Genes: (Sptlc1 and Sptlc2) or (Sptlc1 and Sptlc3)

67. 3-Dehydrosphinganine reductase, EC 1.1.1.102
   H+ + NADPH + 3 dehydrosphinganine c18h38no2 -> NADP+ + sphinganine c18h40no2  (cytosol)
   Genes: Kdsr

68. Sphingosine-1-phosphate lyase
   h2o + sphingosine 1-phosphate -> H+ + hexadecanoate (n-c16:0) + ethanolamine phosphate c2h7no4p  (endoplasmic reticulum)
   Genes: Sgpl1

69. sphingomyelin phosphodiesterase 3, neutral membrane (neutral sphingomyelinase II)
   h2o + sphingomyelin betaine -> H+ + choline phosphate c5h13no4p + n-acylsphingosine  (lysosome)
   Genes: Smpd1

70. Sphingomyelin Synthase 1 Or Sphingomyelin Synthase 2
   n-acylsphingosine + phosphatidylcholine -> sphingomyelin betaine + Diacylglycerol  (Golgi apparatus)
   Genes: Sgms2 or Sgms1

71. Ceramide glucosyltransferase
   udpglucose + n-acylsphingosine -> H+ + udp c9h11n2o12p2 + d-glucosyl-n-acylsphingosine  (endoplasmic reticulum)
   Genes: Ugcg

72. HMR 0765
   d-glucosyl-n-acylsphingosine + udpgalactose -> H+ + udp c9h11n2o12p2 + galactosyl glucosyl ceramide  (endoplasmic reticulum)
   Genes: Glt8d1 or B4galt7 or Pigv or Pigb or Pomgnt1 or B4galt1 or Uggt2 or Galntl5 or Galnt7 or B4galt2 or A4gnt or B4galt6 or Glt8d2 or B4galt4 or LOC100760777 or Stt3a or Uggt1 or B4galnt3 or Pigm or Ogt or Gbgt1 or B3gnt7 or B4galt5 or B4galt3 or B3galt2 or B3galnt2 or Poglut1 or Stt3b or B4galnt2 or Mgat5b or B3gnt2 or B3galt1 or Fut9 or Fut10 or B3gntl1 or B3gnt4 or B3gnt5 or B3gnt8 or B3gnt3 or Fut7 or B3galt5 or B3glct or Fut4 or Fut11 or B3gnt6 or LOC100761532 or Mgat4d or B3gnt9 or Alg1

Genes: Sgpl1, Kdsr, A4galt, Acer1, Acer3, Acer2, Arsa, Asah1, B3galnt1, B3galt4, B3galt5, Gcnt3, LOC100760161, LOC100764057, B4galt1, B4galt2, B4galt3, B4galt4, B3gnt3, Glb1, Cerk, Degs2, Gal3st1, Gal3st2, Galc, B4galnt1, Slc33a1, Gba1, Gba2, Gbgt1, Gla, Galns, Ctsa, Hexa, LOC100756663, LOC100756951, LOC100766960, Gm2a, Asah2, Cers4, Cers5, Cers2, Cers3, Cers6, Cers1, Glt8d1, B4galt7, Pigv, Pigb, Pomgnt1, Uggt2, Galntl5, Galnt7, A4gnt, B4galt6, Glt8d2, LOC100760777, Stt3a, Uggt1, B4galnt3, Pigm, Ogt, B3gnt7, B4galt5, B3galt2, B3galnt2, Poglut1, Stt3b, B4galnt2, Mgat5b, B3gnt2, B3galt1, Fut9, Fut10, B3gntl1, B3gnt4, B3gnt5, B3gnt8, Fut7, B3glct, Fut4, Fut11, B3gnt6, LOC100761532, Mgat4d, B3gnt9, Alg1, Naga, Neu1, Neu2, Neu3, Sgpp1, Sgpp2, Sptlc1, Sptlc2, Sptlc3, St3gal5, Sphk2, Sphk1, Smpd1, Smpd2, Smpd3, Smpd4, Enpp7, Sgms1, Sgms2, St3gal2, St6galnac3, St6galnac6, St6galnac5, St6galnac4, St8sia5, Ugcg